Transport, periplasmatic in Yersinia pseudotuberculosis B 7195 (part 2 of 2)
Subsystem of AGORA2 Yersinia pseudotuberculosis B 7195, a genome-scale metabolic model of Yersinia pseudotuberculosis B 7195, version 2.01. It holds 358 reactions.

reaction | equation | compartment | EC | gene rule | PMID
H2Otex: Water diffusion extracellular to periplasm | H2O [extracellular space] <-> H2O [periplasm] | several | - | - | -
H2Otpp: H2O Transport via Diffusion, periplasmatic | H2O [periplasm] <-> H2O [cytosol] | several | - | - | -
HDCAtex: Hexadecanoate (n-C16:0) diffusion extracellular to periplasm | Hexadecanoate (n-C16:0) [extracellular space] <-> Hexadecanoate (n-C16:0) [periplasm] | several | - | - | -
HDCAt2pp: Hexadecanoate transport via proton symport, periplasmatic | H+ [periplasm] + Hexadecanoate (n-C16:0) [periplasm] -> H+ [cytosol] + Hexadecanoate (n-C16:0) [cytosol] | several | - | - | -
HEXStex: hexanesulfonate diffusion extracellular to periplasm | hexanesulfonate [extracellular space] <-> hexanesulfonate [periplasm] | several | - | - | -
HEXSabcpp: hexanesulfonate transport via ABC system, periplasmatic | ATP [cytosol] + H2O [cytosol] + hexanesulfonate [periplasm] -> ADP [cytosol] + H+ [cytosol] + hexanesulfonate [cytosol] + phosphate [cytosol] | several | - | - | -
HG2abcpp: Mercury (Hg+2) ABC transporter, periplasmatic | ATP [cytosol] + H2O [cytosol] + Hg2+ [cytosol] -> ADP [cytosol] + H+ [cytosol] + Hg2+ [periplasm] + phosphate [cytosol] | several | - | - | -
HG2tex: Hg2+ diffusion extracellular to periplasm | Hg2+ [extracellular space] <-> Hg2+ [periplasm] | several | - | - | -
HIS_Ltex: L-histidine diffusion extracellular to periplasm | L-histidine [extracellular space] <-> L-histidine [periplasm] | several | - | - | -
HISCAT1pp: Transport of L-Histidine by Y+ Transporter, periplasmatic | L-histidine [cytosol] <-> L-histidine [periplasm] | several | - | - | -
HISabcpp: L-histidine transport via ABC system, periplasmatic | ATP [cytosol] + H2O [cytosol] + L-histidine [periplasm] -> ADP [cytosol] + H+ [cytosol] + L-histidine [cytosol] + phosphate [cytosol] | several | 3.6.3.21 | - | -
HXANtex: Hypoxanthine diffusion extracellular to periplasm | Hypoxanthine [extracellular space] <-> Hypoxanthine [periplasm] | several | - | - | -
HYXNtpp: Hypoxanthine Transport, periplasmatic | Hypoxanthine [periplasm] <-> Hypoxanthine [cytosol] | several | - | - | -
Htex: proton diffusion extracellular to periplasm | H+ [extracellular space] <-> H+ [periplasm] | several | - | - | -
ILE_Ltex: L-isoleucine diffusion extracellular to periplasm | L-isoleucine [extracellular space] <-> L-isoleucine [periplasm] | several | - | - | -
ILEabcpp: L-isoleucine transport via ABC system, periplasmatic | ATP [cytosol] + H2O [cytosol] + L-isoleucine [periplasm] -> ADP [cytosol] + H+ [cytosol] + L-isoleucine [cytosol] + phosphate [cytosol] | several | - | - | -
ILEt2rpp: L-isoleucine reversible transport via proton symport, periplasmatic | H+ [periplasm] + L-isoleucine [periplasm] <-> H+ [cytosol] + L-isoleucine [cytosol] | several | - | - | -
ILEt4pp: Transport of L-Isoleucine  via Sodium Symport, periplasmatic | L-isoleucine [periplasm] + Sodium [periplasm] -> L-isoleucine [cytosol] + Sodium [cytosol] | several | - | - | -
ISETACtex: Isethionic acid diffusion extracellular to periplasm | Isethionic acid [extracellular space] <-> Isethionic acid [periplasm] | several | - | - | -
ISETACabcpp: isethionate transport via ABC system, periplasmatic | ATP [cytosol] + H2O [cytosol] + Isethionic acid [periplasm] -> ADP [cytosol] + H+ [cytosol] + Isethionic acid [cytosol] + phosphate [cytosol] | several | - | - | -
LACTLtex: Lactulose diffusion extracellular to periplasm | Lactulose [extracellular space] <-> Lactulose [periplasm] | several | - | - | -
LACTLtpp: Lactulose transport via proton symport, periplasmatic | H+ [periplasm] + Lactulose [periplasm] <-> H+ [cytosol] + Lactulose [cytosol] | several | - | - | -
LAC_Dtex: D-lactate diffusion extracellular to periplasm | D-lactate [extracellular space] <-> D-lactate [periplasm] | several | - | - | -
D_LACt2pp: D-Lactate Transport via Proton Symport, periplasmatic | H+ [periplasm] + D-lactate [periplasm] <-> H+ [cytosol] + D-lactate [cytosol] | several | - | - | -
LCTStex: Lactose diffusion extracellular to periplasm | Lactose [extracellular space] <-> Lactose [periplasm] | several | - | - | -
LCTStpp: Lactose transport via proton symport, periplasmatic | H+ [periplasm] + Lactose [periplasm] <-> H+ [cytosol] + Lactose [cytosol] | several | - | - | -
LCYSTtex: L-cysteate(1-) diffusion extracellular to periplasm | L-cysteate(1-) [extracellular space] <-> L-cysteate(1-) [periplasm] | several | - | - | -
LCYSTabcpp: L-cysteate transport via ABC system, periplasmatic | L-cysteate(1-) [periplasm] + ATP [cytosol] + H2O [cytosol] -> L-cysteate(1-) [cytosol] + ADP [cytosol] + H+ [cytosol] + phosphate [cytosol] | several | - | - | -
LEU_Ltex: L-leucine diffusion extracellular to periplasm | L-leucine [extracellular space] <-> L-leucine [periplasm] | several | - | - | -
LEUabcpp: L-leucine transport via ABC system, periplasmatic | ATP [cytosol] + H2O [cytosol] + L-leucine [periplasm] -> ADP [cytosol] + H+ [cytosol] + L-leucine [cytosol] + phosphate [cytosol] | several | - | - | -
LEUt2rpp: L-leucine reversible transport via proton symport, periplasmatic | H+ [periplasm] + L-leucine [periplasm] <-> H+ [cytosol] + L-leucine [cytosol] | several | - | - | -
LEUt4pp: Transport of L-Leucine via Sodium Symport, periplasmatic | L-leucine [periplasm] + Sodium [periplasm] -> L-leucine [cytosol] + Sodium [cytosol] | several | - | - | -
LYS_Ltex: L-lysine diffusion extracellular to periplasm | L-lysine [extracellular space] <-> L-lysine [periplasm] | several | - | - | -
LYSt3pp: L-lysine transport out via proton antiport (cytoplasm to extracellular), periplasmatic | H+ [periplasm] + L-lysine [cytosol] -> H+ [cytosol] + L-lysine [periplasm] | several | - | - | -
M01989tex: Glycodeoxycholic Acid diffusion extracellular to periplasm | Glycodeoxycholic Acid [extracellular space] <-> Glycodeoxycholic Acid [periplasm] | several | - | - | -
MALTHXtex: Maltohexaose diffusion extracellular to periplasm | Maltohexaose [extracellular space] <-> Maltohexaose [periplasm] | several | - | - | -
MALTHXabcpp: maltohexaose transport via ABC system, periplasmatic | ATP [cytosol] + H2O [cytosol] + Maltohexaose [periplasm] -> ADP [cytosol] + H+ [cytosol] + Maltohexaose [cytosol] + phosphate [cytosol] | several | - | - | -
MALTTRtex: maltotriose diffusion extracellular to periplasm | maltotriose [extracellular space] <-> maltotriose [periplasm] | several | - | - | -
MALTTRabcpp: Maltotriose transport via ABC system, periplasmatic | ATP [cytosol] + H2O [cytosol] + maltotriose [periplasm] -> ADP [cytosol] + H+ [cytosol] + maltotriose [cytosol] + phosphate [cytosol] | several | 3.6.3 | - | -
MALTtex: Maltose diffusion extracellular to periplasm | Maltose [extracellular space] <-> Maltose [periplasm] | several | - | - | -
MALTabcpp: maltose transport via ABC system, periplasmatic | ATP [cytosol] + H2O [cytosol] + Maltose [periplasm] -> ADP [cytosol] + H+ [cytosol] + Maltose [cytosol] + phosphate [cytosol] | several | 3.6.3.19 | - | -
MALTptspp: maltose transport via PEP:Pyr PTS, periplasmatic | Maltose [periplasm] + Phosphoenolpyruvate [cytosol] -> Maltose 6-phosphate [cytosol] + Pyruvate [cytosol] | several | - | - | -
MAL_Ltex: (S)-malate(2-) diffusion extracellular to periplasm | L-malate [extracellular space] <-> L-malate [periplasm] | several | - | - | -
MALt2_2pp: Malate transport via proton symport (2 H), periplasmatic | 2 H+ [periplasm] + L-malate [periplasm] -> 2 H+ [cytosol] + L-malate [cytosol] | several | - | - | -
MANTRtex: mannotriose (beta-1,4) diffusion extracellular to periplasm | mannotriose (beta-1,4) [extracellular space] <-> mannotriose (beta-1,4) [periplasm] | several | - | - | -
MANTRabcpp: mannotriose transport via ABC transporter, periplasmatic | ATP [cytosol] + H2O [cytosol] + mannotriose (beta-1,4) [periplasm] -> ADP [cytosol] + H+ [cytosol] + mannotriose (beta-1,4) [cytosol] + phosphate [cytosol] | several | - | - | -
MANtex: D-Mannose diffusion extracellular to periplasm | D-Mannose [extracellular space] <-> D-Mannose [periplasm] | several | - | - | -
MANabcpp: mannose transport via ABC transporter, periplasmatic | ATP [cytosol] + H2O [cytosol] + D-Mannose [periplasm] -> ADP [cytosol] + H+ [cytosol] + D-Mannose [cytosol] + phosphate [cytosol] | several | - | - | -
MANptspp: D-mannose transport via PEP:Pyr PTS, periplasmatic | D-Mannose [periplasm] + Phosphoenolpyruvate [cytosol] -> D-Mannose 6-phosphate [cytosol] + Pyruvate [cytosol] | several | - | - | -
MELIBtex: Melibiose diffusion extracellular to periplasm | Melibiose [extracellular space] <-> Melibiose [periplasm] | several | - | - | -
MELIBabcpp: melibiose transport via ABC system (import), periplasmatic | ATP [cytosol] + H2O [cytosol] + Melibiose [periplasm] -> ADP [cytosol] + H+ [cytosol] + Melibiose [cytosol] + phosphate [cytosol] | several | - | - | -
MEOHtex: methanol diffusion extracellular to periplasm | methanol [extracellular space] <-> methanol [periplasm] | several | - | - | -
MEOHt2pp: Methanol Diffusion, periplasmatic | methanol [periplasm] <-> methanol [cytosol] | several | - | - | -
METALAtex: L-methionyl-L-alanine diffusion extracellular to periplasm | L-methionyl-L-alanine [extracellular space] <-> L-methionyl-L-alanine [periplasm] | several | - | - | -
METALAabcpp: L-methionyl-L-alanine transport via ABC system, periplasmatic | ATP [cytosol] + H2O [cytosol] + L-methionyl-L-alanine [periplasm] -> ADP [cytosol] + H+ [cytosol] + L-methionyl-L-alanine [cytosol] + phosphate [cytosol] | several | - | - | -
METSOX_R_Ltex: L-methionine-R-sulfoxide diffusion extracellular to periplasm | L-methionine-R-sulfoxide [extracellular space] <-> L-methionine-R-sulfoxide [periplasm] | several | - | - | -
METSOX2abcpp: L-methionine R-oxide transport via ABC system, periplasmatic | ATP [cytosol] + H2O [cytosol] + L-methionine-R-sulfoxide [periplasm] -> ADP [cytosol] + H+ [cytosol] + L-methionine-R-sulfoxide [cytosol] + phosphate [cytosol] | several | - | - | -
METSOX_S_Ltex: L-Methionine Sulfoxide diffusion extracellular to periplasm | L-Methionine Sulfoxide [extracellular space] <-> L-Methionine Sulfoxide [periplasm] | several | - | - | -
METSOX1abcpp: L-methionine S-oxide transport via ABC system, periplasmatic | ATP [cytosol] + H2O [cytosol] + L-Methionine Sulfoxide [periplasm] -> ADP [cytosol] + H+ [cytosol] + L-Methionine Sulfoxide [cytosol] + phosphate [cytosol] | several | - | - | -
MET_Dtex: D-Methionine diffusion extracellular to periplasm | D-Methionine [extracellular space] <-> D-Methionine [periplasm] | several | - | - | -
METDabcpp: D-methionine transport via ABC system, periplasmatic | ATP [cytosol] + H2O [cytosol] + D-Methionine [periplasm] -> ADP [cytosol] + H+ [cytosol] + D-Methionine [cytosol] + phosphate [cytosol] | several | - | - | -
MET_Ltex: L-methionine diffusion extracellular to periplasm | L-methionine [extracellular space] <-> L-methionine [periplasm] | several | - | - | -
METabcpp: L-methionine transport via ABC system, periplasmatic | ATP [cytosol] + H2O [cytosol] + L-methionine [periplasm] -> ADP [cytosol] + H+ [cytosol] + L-methionine [cytosol] + phosphate [cytosol] | several | - | - | -
MG2tex: magnesium diffusion extracellular to periplasm | magnesium [extracellular space] <-> magnesium [periplasm] | several | - | - | -
MG2abcpp: magnesium transport via ABC system, periplasmatic | ATP [cytosol] + H2O [cytosol] + magnesium [periplasm] -> ADP [cytosol] + H+ [cytosol] + magnesium [cytosol] + phosphate [cytosol] | several | - | - | -
MGt5pp: magnesium transport in/out via permease (no H+), periplasmatic | magnesium [cytosol] <-> magnesium [periplasm] | several | - | - | -
MK8tpp: Menaquinone Secretion/ Uptake (Menaquinone 8), periplasmatic | Menaquinone 8 [cytosol] <-> Menaquinone 8 [periplasm] | several | - | - | -
MQN8tex: Menaquinone 8 diffusion extracellular to periplasm | Menaquinone 8 [extracellular space] <-> Menaquinone 8 [periplasm] | several | - | - | -
MN2tex: Mn2+ diffusion extracellular to periplasm | Mn2+ [extracellular space] <-> Mn2+ [periplasm] | several | - | - | -
MNabcpp: manganese transport via ABC system, periplasmatic | ATP [cytosol] + H2O [cytosol] + Mn2+ [periplasm] -> ADP [cytosol] + H+ [cytosol] + Mn2+ [cytosol] + phosphate [cytosol] | several | - | - | -
MNt2pp: manganese transport in via proton symport, periplasmatic | H+ [periplasm] + Mn2+ [periplasm] -> H+ [cytosol] + Mn2+ [cytosol] | several | - | - | -
MNLtex: D-Mannitol diffusion extracellular to periplasm | D-Mannitol [extracellular space] <-> D-Mannitol [periplasm] | several | - | - | -
MNLptspp: mannitol transport via PEP:Pyr PTS, periplasmatic | D-Mannitol [periplasm] + Phosphoenolpyruvate [cytosol] -> D-Mannitol 1-phosphate [cytosol] + Pyruvate [cytosol] | several | - | - | -
MOPStex: 3-(n-Morpholino)Propanesulfonic Acid diffusion extracellular to periplasm | 3-(n-Morpholino)Propanesulfonic Acid [extracellular space] <-> 3-(n-Morpholino)Propanesulfonic Acid [periplasm] | several | - | - | -
MOPSabcpp: MOPS transport via ABC system, periplasmatic | ATP [cytosol] + H2O [cytosol] + 3-(n-Morpholino)Propanesulfonic Acid [periplasm] -> ADP [cytosol] + H+ [cytosol] + 3-(n-Morpholino)Propanesulfonic Acid [cytosol] + phosphate [cytosol] | several | - | - | -
MSO3tex: methanesulfonate diffusion extracellular to periplasm | methanesulfonate [extracellular space] <-> methanesulfonate [periplasm] | several | - | - | -
MSO3abcpp: methanesulfonate transport via ABC system (periplasm), periplasmatic | ATP [cytosol] + H2O [cytosol] + methanesulfonate [periplasm] -> ADP [cytosol] + H+ [cytosol] + methanesulfonate [cytosol] + phosphate [cytosol] | several | - | - | -
NA1tex: Sodium diffusion extracellular to periplasm | Sodium [extracellular space] <-> Sodium [periplasm] | several | - | - | -
NAt3_1pp: Sodium Proton Antiporter (H:Na Is 1:1), periplasmatic | H+ [periplasm] + Sodium [cytosol] <-> H+ [cytosol] + Sodium [periplasm] | several | - | - | -
NH4tbpp: Transport of Ammonium ion, periplasmatic | Ammonium [periplasm] <-> Ammonium [cytosol] | several | - | - | -
NH4tex: Ammonium diffusion extracellular to periplasm | Ammonium [extracellular space] <-> Ammonium [periplasm] | several | - | - | -
NI2tex: nickel diffusion extracellular to periplasm | nickel [extracellular space] <-> nickel [periplasm] | several | - | - | -
NIabcpp: nickel transport via ABC system, periplasmatic | ATP [cytosol] + H2O [cytosol] + nickel [periplasm] -> ADP [cytosol] + H+ [cytosol] + nickel [cytosol] + phosphate [cytosol] | several | - | - | -
NMNtex: NMN diffusion extracellular to periplasm | NMN [extracellular space] <-> NMN [periplasm] | several | - | - | -
NMNPpp: NMN permease, periplasmatic | NMN [periplasm] -> NMN [cytosol] | several | - | - | -
NO2tex: Nitrite diffusion extracellular to periplasm | Nitrite [extracellular space] <-> Nitrite [periplasm] | several | - | - | -
NO2t2rpp: nitrite transport in via proton symport, reversible, periplasmatic | H+ [periplasm] + Nitrite [periplasm] <-> H+ [cytosol] + Nitrite [cytosol] | several | - | - | -
NO3tex: Nitrate diffusion extracellular to periplasm | Nitrate [extracellular space] <-> Nitrate [periplasm] | several | - | - | -
NO3t2pp: nitrate transport in via proton symport, periplasmatic | H+ [periplasm] + Nitrate [periplasm] -> H+ [cytosol] + Nitrate [cytosol] | several | - | - | -
O2t5ipp: O2 transport in via diffusion, periplasmatic | O2 [periplasm] -> O2 [cytosol] | several | - | - | -
O2tex: O2 diffusion extracellular to periplasm | O2 [extracellular space] <-> O2 [periplasm] | several | - | - | -
OCDCAtex: octadecanoate (n-C18:0) diffusion extracellular to periplasm | octadecanoate (n-C18:0) [extracellular space] <-> octadecanoate (n-C18:0) [periplasm] | several | - | - | -
OCDCAt2pp: Octadecanoate transport via proton symport, periplasmatic | H+ [periplasm] + octadecanoate (n-C18:0) [periplasm] -> H+ [cytosol] + octadecanoate (n-C18:0) [cytosol] | several | - | - | -
OXAtepp: Oxalate secretion by diffusion, periplasmatic | oxalate(2-) [cytosol] -> oxalate(2-) [periplasm] | several | - | - | -
OXAtex: oxalate(2-) diffusion extracellular to periplasm | oxalate(2-) [extracellular space] <-> oxalate(2-) [periplasm] | several | - | - | -
PBtex: Lead diffusion extracellular to periplasm | Lead [extracellular space] <-> Lead [periplasm] | several | - | - | -
PBtpp: Lead (Pb+2) ABC transporter, periplasmatic | ATP [cytosol] + H2O [cytosol] + Lead [cytosol] -> ADP [cytosol] + H+ [cytosol] + Lead [periplasm] + phosphate [cytosol] | several | - | - | -
PCRESOLtex: p-Cresol diffusion extracellular to periplasm | p-Cresol [extracellular space] <-> p-Cresol [periplasm] | several | - | - | -
PCRESOLt2rpp: p-cresol transport via proton symport, periplasmatic | H+ [periplasm] + p-Cresol [periplasm] <-> H+ [cytosol] + p-Cresol [cytosol] | several | - | - | -
PHEMEtex: Protoheme diffusion extracellular to periplasm | Protoheme [extracellular space] <-> Protoheme [periplasm] | several | - | - | -
HEMEtipp: Heme transport via ABC system, periplasmatic | ATP [cytosol] + H2O [cytosol] + Protoheme [periplasm] -> ADP [cytosol] + H+ [cytosol] + Protoheme [cytosol] + phosphate [cytosol] | several | - | - | -
PHE_Ltex: L-phenylalanine diffusion extracellular to periplasm | L-phenylalanine [extracellular space] <-> L-phenylalanine [periplasm] | several | - | - | -
PHEt2rpp: L-phenylalanine reversible transport via proton symport, periplasmatic | H+ [periplasm] + L-phenylalanine [periplasm] <-> H+ [cytosol] + L-phenylalanine [cytosol] | several | - | - | -
PIMEtex: Pimelate diffusion extracellular to periplasm | Pimelate [extracellular space] <-> Pimelate [periplasm] | several | - | - | -
PIMEtrpp: pimelate transport via diffusion, reversible, periplasmatic | Pimelate [periplasm] <-> Pimelate [cytosol] | several | - | - | -
PIabcpp: phosphate transport via ABC system, periplasmatic | ATP [cytosol] + H2O [cytosol] + phosphate [periplasm] -> ADP [cytosol] + H+ [cytosol] + 2 phosphate [cytosol] | several | - | - | -
PIt6bpp: Transport of Orthophosphate, periplasmatic | H+ [periplasm] + phosphate [periplasm] <-> H+ [cytosol] + phosphate [cytosol] | several | - | - | -
PItex: hydrogenphosphate diffusion extracellular to periplasm | phosphate [extracellular space] <-> phosphate [periplasm] | several | - | - | -
PNTO_Rtex: (R)-Pantothenate diffusion extracellular to periplasm | (R)-Pantothenate [extracellular space] <-> (R)-Pantothenate [periplasm] | several | - | - | -
PNTOt4pp: Pantothenate sodium symporter, periplasmatic | Sodium [periplasm] + (R)-Pantothenate [periplasm] -> Sodium [cytosol] + (R)-Pantothenate [cytosol] | several | - | - | -
PPItepp: Diphosphate exporter, periplasmatic | Diphosphate [cytosol] -> Diphosphate [periplasm] | several | - | - | -
PPItex: Diphosphate diffusion extracellular to periplasm | Diphosphate [extracellular space] <-> Diphosphate [periplasm] | several | - | - | -
PPPNtex: Phenylpropanoate diffusion extracellular to periplasm | Phenylpropanoate [extracellular space] <-> Phenylpropanoate [periplasm] | several | - | - | -
PPPNt2rpp: 3-phenylpropionate transport via proton symport, reversible, periplasmatic | H+ [periplasm] + Phenylpropanoate [periplasm] <-> H+ [cytosol] + Phenylpropanoate [cytosol] | several | - | - | -
PRO_Ltex: L-proline diffusion extracellular to periplasm | L-proline [extracellular space] <-> L-proline [periplasm] | several | - | - | -
PROabcpp: L-proline transport via ABC system, periplasmatic | ATP [cytosol] + H2O [cytosol] + L-proline [periplasm] -> ADP [cytosol] + H+ [cytosol] + phosphate [cytosol] + L-proline [cytosol] | several | - | - | -
PROt4rpp: proline transporter, periplasmatic | Sodium [periplasm] + L-proline [periplasm] <-> Sodium [cytosol] + L-proline [cytosol] | several | - | - | -
PTRCtex: Putrescine diffusion extracellular to periplasm | Putrescine [extracellular space] <-> Putrescine [periplasm] | several | - | - | -
PTRCabcpp: Putrescine-ABC transport, periplasmatic | ATP [cytosol] + H2O [cytosol] + Putrescine [periplasm] -> ADP [cytosol] + H+ [cytosol] + phosphate [cytosol] + Putrescine [cytosol] | several | 3.6.3.31 | - | -
R406tex: R406 diffusion extracellular to periplasm | R406 [extracellular space] <-> R406 [periplasm] | several | - | - | -
R788tex: R788 (Fostamatinib) diffusion extracellular to periplasm | R788 (Fostamatinib) [extracellular space] <-> R788 (Fostamatinib) [periplasm] | several | - | - | -
RIB_Dtex: D-ribose diffusion extracellular to periplasm | D-ribose [extracellular space] <-> D-ribose [periplasm] | several | - | - | -
RIBabcpp: D-ribose transport via ABC system, periplasmatic | ATP [cytosol] + H2O [cytosol] + D-ribose [periplasm] -> ADP [cytosol] + H+ [cytosol] + phosphate [cytosol] + D-ribose [cytosol] | several | 3.6.3.17 | - | -
RIBABCtepp: D-ribose transport out via ABC system, periplasmatic | ATP [cytosol] + H2O [cytosol] + D-ribose [cytosol] -> ADP [cytosol] + H+ [cytosol] + phosphate [cytosol] + D-ribose [periplasm] | several | - | - | -
RMNtex: L-Rhamnose diffusion extracellular to periplasm | L-Rhamnose [extracellular space] <-> L-Rhamnose [periplasm] | several | - | - | -
RMNt2pp: L-rhamnose transport via proton symport, periplasmatic | H+ [periplasm] + L-Rhamnose [periplasm] <-> H+ [cytosol] + L-Rhamnose [cytosol] | several | - | - | -
SALCNtex: Salicin diffusion extracellular to periplasm | Salicin [extracellular space] <-> Salicin [periplasm] | several | - | - | -
SALCptspp: salicin transport via PEP:Pyr PTS, periplasmatic | Phosphoenolpyruvate [cytosol] + Salicin [periplasm] -> Pyruvate [cytosol] + Salicin 6-phosphate [cytosol] | several | - | - | -
SBT_Dtex: D-glucitol diffusion extracellular to periplasm | D-glucitol [extracellular space] <-> D-glucitol [periplasm] | several | - | - | -
SBTptspp: D sorbitol transport via PEPPyr PTS, periplasmatic | Phosphoenolpyruvate [cytosol] + D-glucitol [periplasm] -> Pyruvate [cytosol] + D-Sorbitol 6-phosphate [cytosol] | several | - | - | -
SER_Dtex: D-serine diffusion extracellular to periplasm | D-serine [extracellular space] <-> D-serine [periplasm] | several | - | - | -
DSERt2rpp: d_Serine transport via proton symport, periplasmatic | H+ [periplasm] + D-serine [periplasm] <-> H+ [cytosol] + D-serine [cytosol] | several | - | - | -
SER_Ltex: L-serine diffusion extracellular to periplasm | L-serine [extracellular space] <-> L-serine [periplasm] | several | - | - | -
r2471pp: Major Facilitator (Mfs) Tcdb:2.A.18.8.1, periplasmatic | H+ [periplasm] + L-serine [periplasm] -> H+ [cytosol] + L-serine [cytosol] | several | - | - | -
r2526pp: Major Facilitator (Mfs) Tcdb:2.A.1.44.1, periplasmatic | L-serine [periplasm] <-> L-serine [cytosol] | several | - | - | -
SHEMEtex: Siroheme diffusion extracellular to periplasm | Siroheme [extracellular space] <-> Siroheme [periplasm] | several | - | - | -
SHEMEabcpp: Siroheme transport via ABC system, periplasmatic | ATP [cytosol] + H2O [cytosol] + Siroheme [periplasm] -> ADP [cytosol] + H+ [cytosol] + phosphate [cytosol] + Siroheme [cytosol] | several | - | - | -
SO4tex: sulfate diffusion extracellular to periplasm | sulfate [extracellular space] <-> sulfate [periplasm] | several | - | - | -
SULabcpp: sulfate transport via ABC system, periplasmatic | ATP [cytosol] + H2O [cytosol] + sulfate [periplasm] -> ADP [cytosol] + H+ [cytosol] + phosphate [cytosol] + sulfate [cytosol] | several | 3.6.3.25 | - | -
SPMDtex: Spermidine diffusion extracellular to periplasm | Spermidine [extracellular space] <-> Spermidine [periplasm] | several | - | - | -
SPMDabcpp: spermidine transport via ABC system, periplasmatic | ATP [cytosol] + H2O [cytosol] + Spermidine [periplasm] -> ADP [cytosol] + H+ [cytosol] + phosphate [cytosol] + Spermidine [cytosol] | several | 3.6.3.31 | - | -
SUCCtex: Succinate diffusion extracellular to periplasm | Succinate [extracellular space] <-> Succinate [periplasm] | several | - | - | -
SUCCt2_2pp: succinate transport via proton symport (2 H), periplasmatic | 2 H+ [periplasm] + Succinate [periplasm] -> 2 H+ [cytosol] + Succinate [cytosol] | several | - | - | -
SUCCt2rpp: succinate transport via proton symport, periplasmatic | H+ [periplasm] + Succinate [periplasm] <-> H+ [cytosol] + Succinate [cytosol] | several | - | - | -
SUCCt2_3pp: Succintate transport via proton symport (3 H), periplasmatic | 3 H+ [periplasm] + Succinate [periplasm] -> 3 H+ [cytosol] + Succinate [cytosol] | several | - | - | -
SUCRtex: Sucrose diffusion extracellular to periplasm | Sucrose [extracellular space] <-> Sucrose [periplasm] | several | - | - | -
SUCptspp: sucrose transport via PEP:Pyr PTS, periplasmatic | Phosphoenolpyruvate [cytosol] + Sucrose [periplasm] -> Pyruvate [cytosol] + Sucrose 6-phosphate [cytosol] | several | - | - | -
SULFACtex: sulfoacetate diffusion extracellular to periplasm | sulfoacetate [extracellular space] <-> sulfoacetate [periplasm] | several | - | - | -
SULFACabcpp: sulfoacetate transport via ABC system, periplasmatic | ATP [cytosol] + H2O [cytosol] + sulfoacetate [periplasm] -> ADP [cytosol] + H+ [cytosol] + phosphate [cytosol] + sulfoacetate [cytosol] | several | - | - | -
TAURtex: Taurine diffusion extracellular to periplasm | Taurine [extracellular space] <-> Taurine [periplasm] | several | - | - | -
TAURabcpp: taurine transport via ABC system, periplasmatic | ATP [cytosol] + H2O [cytosol] + Taurine [periplasm] -> ADP [cytosol] + H+ [cytosol] + phosphate [cytosol] + Taurine [cytosol] | several | 3.6.3.36 | - | -
TCHOLAtex: Taurocholate diffusion extracellular to periplasm | taurocholate [extracellular space] <-> taurocholate [periplasm] | several | - | - | -
TDCHOLAtex: taurochenodeoxycholate diffusion extracellular to periplasm | taurochenodeoxycholate [extracellular space] <-> taurochenodeoxycholate [periplasm] | several | - | - | -
TDECHOLAtex: Taurodeoxycholic acid diffusion extracellular to periplasm | Taurodeoxycholic acid [extracellular space] <-> Taurodeoxycholic acid [periplasm] | several | - | - | -
THMtex: Thiamin diffusion extracellular to periplasm | Thiamin [extracellular space] <-> Thiamin [periplasm] | several | - | - | -
THMabcpp: thiamine transport via ABC system, periplasmatic | ATP [cytosol] + H2O [cytosol] + Thiamin [periplasm] -> ADP [cytosol] + H+ [cytosol] + phosphate [cytosol] + Thiamin [cytosol] | several | - | - | -
THMt3pp: Thiamine Transport in via Proton Antiport, periplasmatic | H+ [cytosol] + Thiamin [periplasm] <-> H+ [periplasm] + Thiamin [cytosol] | several | - | - | -
TREtex: Trehalose diffusion extracellular to periplasm | Trehalose [extracellular space] <-> Trehalose [periplasm] | several | - | - | -
TREptspp: trehalose transport via PEP:Pyr PTS, periplasmatic | Phosphoenolpyruvate [cytosol] + Trehalose [periplasm] -> Pyruvate [cytosol] + alpha,alpha-Trehalose 6-phosphate [cytosol] | several | 2.7.1.69 | - | -
TRP_Ltex: L-tryptophan diffusion extracellular to periplasm | L-tryptophan [extracellular space] <-> L-tryptophan [periplasm] | several | - | - | -
TRPt2rpp: L-tryptophan reversible transport via proton symport, periplasmatic | H+ [periplasm] + L-tryptophan [periplasm] <-> H+ [cytosol] + L-tryptophan [cytosol] | several | - | - | -
TSULtex: thiosulfate(2-) diffusion extracellular to periplasm | thiosulfate(2-) [extracellular space] <-> thiosulfate(2-) [periplasm] | several | - | - | -
TSULabcpp: thiosulfate transport via ABC system, periplasmatic | ATP [cytosol] + H2O [cytosol] + thiosulfate(2-) [periplasm] -> ADP [cytosol] + H+ [cytosol] + phosphate [cytosol] + thiosulfate(2-) [cytosol] | several | 3.6.3.25 | - | -
TTDCAtex: tetradecanoate (n-C14:0) diffusion extracellular to periplasm | tetradecanoate (n-C14:0) [extracellular space] <-> tetradecanoate (n-C14:0) [periplasm] | several | - | - | -
TTDCAt2pp: Tetradecanoate transport via proton symport, periplasmatic | H+ [periplasm] + tetradecanoate (n-C14:0) [periplasm] -> H+ [cytosol] + tetradecanoate (n-C14:0) [cytosol] | several | - | - | -
TYR_Ltex: L-tyrosine diffusion extracellular to periplasm | L-tyrosine [extracellular space] <-> L-tyrosine [periplasm] | several | - | - | -
TYRt2rpp: L-tyrosine reversible transport via proton symport, periplasmatic | H+ [periplasm] + L-tyrosine [periplasm] <-> H+ [cytosol] + L-tyrosine [cytosol] | several | - | - | -
URAtex: uracil diffusion extracellular to periplasm | uracil [extracellular space] <-> uracil [periplasm] | several | - | - | -
URAt2pp: uracil transport in via proton symport, periplasmatic | H+ [periplasm] + uracil [periplasm] -> H+ [cytosol] + uracil [cytosol] | several | - | - | -
UREAtex: Urea diffusion extracellular to periplasm | Urea [extracellular space] <-> Urea [periplasm] | several | - | - | -
UREAtpp: Urea Transport via Facilitate Diffusion, periplasmatic | Urea [periplasm] <-> Urea [cytosol] | several | - | - | -
VAL_Ltex: L-valine diffusion extracellular to periplasm | L-valine [extracellular space] <-> L-valine [periplasm] | several | - | - | -
VALabcpp: L-valine transport via ABC system, periplasmatic | ATP [cytosol] + H2O [cytosol] + L-valine [periplasm] -> ADP [cytosol] + H+ [cytosol] + phosphate [cytosol] + L-valine [cytosol] | several | - | - | -
VALt2rpp: L-valine reversible transport via proton symport, periplasmatic | H+ [periplasm] + L-valine [periplasm] <-> H+ [cytosol] + L-valine [cytosol] | several | - | - | -
VALt4pp: L-Valine Transport in via Sodium Symport, periplasmatic | Sodium [periplasm] + L-valine [periplasm] -> Sodium [cytosol] + L-valine [cytosol] | several | - | - | -
XANtex: Xanthine diffusion extracellular to periplasm | Xanthine [extracellular space] <-> Xanthine [periplasm] | several | - | - | -
XANt2pp: xanthine transport in via proton symport, periplasmatic | H+ [periplasm] + Xanthine [periplasm] -> H+ [cytosol] + Xanthine [cytosol] | several | - | - | -
XTSNtex: xanthosine diffusion extracellular to periplasm | xanthosine [extracellular space] <-> xanthosine [periplasm] | several | - | - | -
XTSNt2rpp: Xanthosine transport via proton symport (periplasm), periplasmatic | H+ [periplasm] + xanthosine [periplasm] <-> H+ [cytosol] + xanthosine [cytosol] | several | - | - | -
XYL_Dtex: aldehydo-D-xylose diffusion extracellular to periplasm | aldehydo-D-xylose [extracellular space] <-> aldehydo-D-xylose [periplasm] | several | - | - | -
XYLabcpp: D-xylose transport via ABC system, periplasmatic | ATP [cytosol] + H2O [cytosol] + aldehydo-D-xylose [periplasm] -> ADP [cytosol] + H+ [cytosol] + phosphate [cytosol] + aldehydo-D-xylose [cytosol] | several | - | - | -